One subsystem of SRR9220522.asm1 (Gibbons-Lab/2021_microbiome_course_data), a genome-scale metabolic model of an organism or community that the file does not name: 4 reactions and 1 gene.
The model file names no subsystems; reactions are grouped by the subsystem or pathway that their identifiers have in BiGG, VMH, KEGG or MetaCyc, so a group may be only a fragment of its pathway.

1. Acetolactate synthase, EC 2.2.1.6
   H+ + Pyruvate + Thiamine diphosphate -> CO2 + Hydroxy ethyl Thiamin diphosphate  (cytosol)

2. FADH2 dehydrogenase (menaquinone 7 as acceptor)
   Flavin adenine dinucleotide reduced + Menaquinone 7 -> Flavin adenine dinucleotide oxidized + Menaquinol 7  (cytosol)

3. Glyceraldehyde-3-phosphate dehydrogenase
   Glyceraldehyde 3-phosphate + Nicotinamide adenine dinucleotide + Phosphate -> 3-Phospho-D-glyceroyl phosphate + Nicotinamide adenine dinucleotide - reduced + H+  (cytosol)
   Genes: k141_17_108

4. D-ribulokinase (reversible)
   ATP + D-Ribulose -> ADP + D-Ribulose 5-phosphate + H+  (cytosol)

Subsystem: Energy Production and Conversion